Cardiolipin Biosynthesis CL(16:1(9Z)/22:5(4Z,7Z,10Z,13Z,16Z)/20:5(5Z,8Z,11Z,14Z,17Z)/22:6(4Z,7Z,10Z,13Z,16Z,19Z)) (SMP0211484)

Organism: Homo sapiens
Category: Metabolite Pathway / Metabolic

Summary
Cardiolipin (CL) is an important component of the inner mitochondrial membrane where it constitutes about 20% of the total lipid composition. It is essential for the optimal function of numerous enzymes that are involved in mitochondrial energy metabolism (Wikipedia). Cardiolipin biosynthesis occurs mainly in the mitochondria, but there also exists an alternative synthesis route for CDP-diacylglycerol that takes place in the endoplasmic reticulum. This second route may supplement this pathway. All membrane-localized enzymes are coloured dark green in the image. First, dihydroxyacetone phosphate (or glycerone phosphate) from glycolysis is used by the cytosolic enzyme glycerol-3-phosphate dehydrogenase [NAD(+)] to synthesize sn-glycerol 3-phosphate. Second, the mitochondrial outer membrane enzyme glycerol-3-phosphate acyltransferase esterifies an acyl-group to the sn-1 position of sn-glycerol 3-phosphate to form 1-acyl-sn-glycerol 3-phosphate (lysophosphatidic acid or LPA). Third, the enzyme 1-acyl-sn-glycerol-3-phosphate acyltransferase converts LPA into phosphatidic acid (PA or 1,2-diacyl-sn-glycerol 3-phosphate) by esterifying an acyl-group to the sn-2 position of the glycerol backbone. PA is then transferred to the inner mitochondrial membrane to continue cardiolipin synthesis. Fourth, magnesium-dependent phosphatidate cytidylyltransferase catalyzes the conversion of PA into CDP-diacylglycerol. Fifth, CDP-diacylglycerol--glycerol-3-phosphate 3-phosphatidyltransferase synthesizes phosphatidylglycerophosphate (PGP). Sixth, phosphatidylglycerophosphatase and protein-tyrosine phosphatase dephosphorylates PGP to form phosphatidylglycerol (PG). Last, cardiolipin synthase catalyzes the synthesis of cardiolipin by transferring a phosphatidyl group from a second CDP-diacylglycerol to PG. It requires a divalent metal cation cofactor.

Reactions among these elements
1. Dihydroxyacetone phosphate + NADH => Glycerol 3-phosphate + NAD; catalysed by Glycerol-3-phosphate dehydrogenase [NAD(+)], cytoplasmic (GPD1)
2. LysoPA(16:1(9Z)/0:0) + Osbondoyl-CoA => PA(16:1(9Z)/22:5(4Z,7Z,10Z,13Z,16Z)) + Coenzyme A; catalysed by 1-Acyl-sn-glycerol-3-phosphate acyltransferase epsilon (AGPAT5)
3. Cytidine triphosphate + PA(16:1(9Z)/22:5(4Z,7Z,10Z,13Z,16Z)) => Pyrophosphate + CDP-DG(16:1(9Z)/22:5(4Z,7Z,10Z,13Z,16Z)); catalysed by Phosphatidate cytidylyltransferase 2 (CDS2)
4. CDP-DG(16:1(9Z)/22:5(4Z,7Z,10Z,13Z,16Z)) + Glycerol 3-phosphate => PGP(16:1(9Z)/22:5(4Z,7Z,10Z,13Z,16Z)) + Cytidine monophosphate; catalysed by CDP-diacylglycerol--glycerol-3-phosphate 3-phosphatidyltransferase, mitochondrial (PGS1)

Proteins
Glycerol-3-phosphate dehydrogenase [NAD(+)], cytoplasmic (GPD1, P21695); 1-Acyl-sn-glycerol-3-phosphate acyltransferase epsilon (AGPAT5, Q9NUQ2); Phosphatidate cytidylyltransferase 2 (CDS2, O95674); CDP-diacylglycerol--glycerol-3-phosphate 3-phosphatidyltransferase, mitochondrial (PGS1, Q32NB8); Phosphatidylglycerophosphatase and protein-tyrosine phosphatase 1 (PTPMT1, Q8WUK0); Cardiolipin synthase (CRLS1, Q9UJA2); Glycerol-3-phosphate acyltransferase

Genes in the diagram
GPAM

Metabolites
CDP-DG(16:1(9Z)/22:5(4Z,7Z,10Z,13Z,16Z)); Coenzyme A; Cytidine monophosphate; Cytidine triphosphate; Dihydroxyacetone phosphate; Glycerol 3-phosphate; Hydrogen Ion; LysoPA(16:1(9Z)/0:0); NAD; NADH; Osbondoyl-CoA; PA(16:1(9Z)/22:5(4Z,7Z,10Z,13Z,16Z)); PG(16:0/16:0); PGP(16:1(9Z)/22:5(4Z,7Z,10Z,13Z,16Z)); Phosphate; Pyrophosphate; Water

References
PMID 16678169, PMID 21173190, PMID 22409430, PMID 18238778, PMID 16460752, PMID 24549054, PMID 7772607, PMID 14702039, PMID 17974005